Diacylglycerol O-acyltransferase (Diacylglycerol O-acyltransferase 1, Dgat1, UniProt Q9ERM3) (part 22 of 33)

Organism: Rattus norvegicus

Reactions catalysed
DG(19:0/22:0/0:0) + Pentadecanoyl-CoA => TG(19:0/22:0/15:0) + Coenzyme A
DG(20:0/17:0/0:0) + Tetradecanoyl-CoA  => TG(20:0/17:0/14:0) + Coenzyme A
DG(20:0/17:0/0:0) + Heptadecanoyl-CoA => TG(20:0/17:0/17:0) + Coenzyme A
DG(19:0/22:0/0:0) + Tetradecanoyl-CoA  => TG(19:0/22:0/14:0) + Coenzyme A
DG(20:0/13:0/0:0) + Decanoyl-CoA => TG(20:0/13:0/10:0) + Coenzyme A
DG(19:0/19:0/0:0) + Heneicosanoyl-CoA => TG(19:0/19:0/21:0) + Coenzyme A
DG(20:0/19:0/0:0) + Stearoyl-CoA => TG(20:0/19:0/18:0) + Coenzyme A
DG(20:0/10:0/0:0) + Docosanoyl-CoA => TG(20:0/10:0/22:0) + Coenzyme A
DG(20:0/8:0/0:0) + Docosanoyl-CoA => TG(20:0/8:0/22:0) + Coenzyme A
DG(19:0/22:0/0:0) + Lauroyl-CoA => TG(19:0/22:0/12:0) + Coenzyme A
DG(19:0/19:0/0:0) + Eicosanoyl-CoA => TG(19:0/19:0/20:0) + Coenzyme A
DG(20:0/12:0/0:0) + Octanoyl-CoA => TG(20:0/12:0/8:0) + Coenzyme A
DG(20:0/17:0/0:0) + Nonadecanoyl-CoA => TG(20:0/17:0/19:0) + Coenzyme A
DG(19:0/22:0/0:0) + Docosanoyl-CoA => TG(19:0/22:0/22:0) + Coenzyme A
DG(19:0/21:0/0:0) + Tetradecanoyl-CoA  => TG(19:0/21:0/14:0) + Coenzyme A
DG(20:0/15:0/0:0) + Decanoyl-CoA => TG(20:0/15:0/10:0) + Coenzyme A
DG(20:0/20:0/0:0) + Octanoyl-CoA => TG(20:0/20:0/8:0) + Coenzyme A
DG(20:0/16:0/0:0) + Nonadecanoyl-CoA => TG(20:0/16:0/19:0) + Coenzyme A
DG(20:0/10:0/0:0) + Nonadecanoyl-CoA => TG(20:0/10:0/19:0) + Coenzyme A
DG(20:0/14:0/0:0) + Heneicosanoyl-CoA => TG(20:0/14:0/21:0) + Coenzyme A
DG(20:0/19:0/0:0) + Pentadecanoyl-CoA => TG(20:0/19:0/15:0) + Coenzyme A
DG(20:0/18:0/0:0) + Heptadecanoyl-CoA => TG(20:0/18:0/17:0) + Coenzyme A
DG(20:0/16:0/0:0) + Decanoyl-CoA => TG(20:0/16:0/10:0) + Coenzyme A
DG(19:0/21:0/0:0) + Pentadecanoyl-CoA => TG(19:0/21:0/15:0) + Coenzyme A
DG(20:0/13:0/0:0) + Octanoyl-CoA => TG(20:0/13:0/8:0) + Coenzyme A
DG(19:0/20:0/0:0) + Heneicosanoyl-CoA => TG(19:0/20:0/21:0) + Coenzyme A
DG(19:0/19:0/0:0) + Docosanoyl-CoA => TG(19:0/19:0/22:0) + Coenzyme A
DG(19:0/22:0/0:0) + Decanoyl-CoA => TG(19:0/22:0/10:0) + Coenzyme A
DG(20:0/8:0/0:0) + Palmityl-CoA => TG(20:0/8:0/16:0) + Coenzyme A
DG(20:0/17:0/0:0) + Heneicosanoyl-CoA => TG(20:0/17:0/21:0) + Coenzyme A
DG(19:0/22:0/0:0) + Stearoyl-CoA => TG(19:0/22:0/18:0) + Coenzyme A
DG(20:0/13:0/0:0) + Docosanoyl-CoA => TG(20:0/13:0/22:0) + Coenzyme A
DG(20:0/15:0/0:0) + Heptadecanoyl-CoA => TG(20:0/15:0/17:0) + Coenzyme A
DG(20:0/8:0/0:0) + Pentadecanoyl-CoA => TG(20:0/8:0/15:0) + Coenzyme A
DG(19:0/22:0/0:0) + Tridecanoyl-CoA => TG(19:0/22:0/13:0) + Coenzyme A
DG(20:0/18:0/0:0) + Octanoyl-CoA => TG(20:0/18:0/8:0) + Coenzyme A
DG(20:0/12:0/0:0) + Nonadecanoyl-CoA => TG(20:0/12:0/19:0) + Coenzyme A
DG(20:0/17:0/0:0) + Tridecanoyl-CoA => TG(20:0/17:0/13:0) + Coenzyme A
DG(20:0/10:0/0:0) + Tetradecanoyl-CoA  => TG(20:0/10:0/14:0) + Coenzyme A
DG(20:0/19:0/0:0) + Tridecanoyl-CoA => TG(20:0/19:0/13:0) + Coenzyme A
DG(19:0/21:0/0:0) + Heptadecanoyl-CoA => TG(19:0/21:0/17:0) + Coenzyme A
DG(20:0/12:0/0:0) + Palmityl-CoA => TG(20:0/12:0/16:0) + Coenzyme A
DG(20:0/17:0/0:0) + Docosanoyl-CoA => TG(20:0/17:0/22:0) + Coenzyme A
DG(20:0/14:0/0:0) + Tridecanoyl-CoA => TG(20:0/14:0/13:0) + Coenzyme A
DG(20:0/17:0/0:0) + Octanoyl-CoA => TG(20:0/17:0/8:0) + Coenzyme A
DG(20:0/12:0/0:0) + Stearoyl-CoA => TG(20:0/12:0/18:0) + Coenzyme A
DG(20:0/8:0/0:0) + Decanoyl-CoA => TG(20:0/8:0/10:0) + Coenzyme A
DG(19:0/22:0/0:0) + Palmityl-CoA => TG(19:0/22:0/16:0) + Coenzyme A
DG(20:0/10:0/0:0) + Heneicosanoyl-CoA => TG(20:0/10:0/21:0) + Coenzyme A
DG(19:0/21:0/0:0) + Octanoyl-CoA => TG(19:0/21:0/8:0) + Coenzyme A
DG(20:0/17:0/0:0) + Palmityl-CoA => TG(20:0/17:0/16:0) + Coenzyme A
DG(20:0/20:0/0:0) + Heptadecanoyl-CoA => TG(20:0/20:0/17:0) + Coenzyme A
DG(20:0/12:0/0:0) + Heptadecanoyl-CoA => TG(20:0/12:0/17:0) + Coenzyme A
DG(19:0/21:0/0:0) + Heneicosanoyl-CoA => TG(19:0/21:0/21:0) + Coenzyme A
DG(20:0/15:0/0:0) + Heneicosanoyl-CoA => TG(20:0/15:0/21:0) + Coenzyme A
DG(20:0/18:0/0:0) + Tridecanoyl-CoA => TG(20:0/18:0/13:0) + Coenzyme A
DG(19:0/22:0/0:0) + Heptadecanoyl-CoA => TG(19:0/22:0/17:0) + Coenzyme A
DG(20:0/20:0/0:0) + Decanoyl-CoA => TG(20:0/20:0/10:0) + Coenzyme A
DG(20:0/8:0/0:0) + Nonadecanoyl-CoA => TG(20:0/8:0/19:0) + Coenzyme A
DG(19:0/20:0/0:0) + Docosanoyl-CoA => TG(19:0/20:0/22:0) + Coenzyme A
DG(20:0/10:0/0:0) + Heptadecanoyl-CoA => TG(20:0/10:0/17:0) + Coenzyme A
DG(20:0/13:0/0:0) + Heneicosanoyl-CoA => TG(20:0/13:0/21:0) + Coenzyme A
DG(20:0/12:0/0:0) + Docosanoyl-CoA => TG(20:0/12:0/22:0) + Coenzyme A
DG(20:0/18:0/0:0) + Decanoyl-CoA => TG(20:0/18:0/10:0) + Coenzyme A
DG(19:0/21:0/0:0) + Docosanoyl-CoA => TG(19:0/21:0/22:0) + Coenzyme A
DG(19:0/21:0/0:0) + Tridecanoyl-CoA => TG(19:0/21:0/13:0) + Coenzyme A
DG(20:0/12:0/0:0) + Tridecanoyl-CoA => TG(20:0/12:0/13:0) + Coenzyme A
DG(19:0/22:0/0:0) + Octanoyl-CoA => TG(19:0/22:0/8:0) + Coenzyme A
DG(20:0/12:0/0:0) + Decanoyl-CoA => TG(20:0/12:0/10:0) + Coenzyme A
DG(20:0/20:0/0:0) + Nonadecanoyl-CoA => TG(20:0/20:0/19:0) + Coenzyme A
DG(20:0/12:0/0:0) + Heneicosanoyl-CoA => TG(20:0/12:0/21:0) + Coenzyme A
DG(20:0/18:0/0:0) + Heneicosanoyl-CoA => TG(20:0/18:0/21:0) + Coenzyme A
DG(20:0/15:0/0:0) + Lauroyl-CoA => TG(20:0/15:0/12:0) + Coenzyme A
DG(20:0/8:0/0:0) + Octanoyl-CoA => TG(20:0/8:0/8:0) + Coenzyme A
DG(20:0/13:0/0:0) + Tridecanoyl-CoA => TG(20:0/13:0/13:0) + Coenzyme A
DG(19:0/21:0/0:0) + Stearoyl-CoA => TG(19:0/21:0/18:0) + Coenzyme A
DG(19:0/21:0/0:0) + Decanoyl-CoA => TG(19:0/21:0/10:0) + Coenzyme A
DG(20:0/20:0/0:0) + Tridecanoyl-CoA => TG(20:0/20:0/13:0) + Coenzyme A
DG(20:0/10:0/0:0) + Decanoyl-CoA => TG(20:0/10:0/10:0) + Coenzyme A
DG(20:0/12:0/0:0) + Lauroyl-CoA => TG(20:0/12:0/12:0) + Coenzyme A
DG(19:0/21:0/0:0) + Palmityl-CoA => TG(19:0/21:0/16:0) + Coenzyme A
DG(20:0/20:0/0:0) + Lauroyl-CoA => TG(20:0/20:0/12:0) + Coenzyme A
DG(21:0/14:0/0:0) + Docosanoyl-CoA => TG(21:0/14:0/22:0) + Coenzyme A
DG(21:0/10:0/0:0) + Decanoyl-CoA => TG(21:0/10:0/10:0) + Coenzyme A
DG(21:0/21:0/0:0) + Tridecanoyl-CoA => TG(21:0/21:0/13:0) + Coenzyme A
DG(21:0/10:0/0:0) + Stearoyl-CoA => TG(21:0/10:0/18:0) + Coenzyme A
DG(21:0/14:0/0:0) + Tetradecanoyl-CoA  => TG(21:0/14:0/14:0) + Coenzyme A
DG(21:0/10:0/0:0) + Tridecanoyl-CoA => TG(21:0/10:0/13:0) + Coenzyme A
DG(21:0/21:0/0:0) + Decanoyl-CoA => TG(21:0/21:0/10:0) + Coenzyme A
DG(21:0/13:0/0:0) + Stearoyl-CoA => TG(21:0/13:0/18:0) + Coenzyme A
DG(21:0/14:0/0:0) + Tridecanoyl-CoA => TG(21:0/14:0/13:0) + Coenzyme A
DG(21:0/21:0/0:0) + Octanoyl-CoA => TG(21:0/21:0/8:0) + Coenzyme A
DG(21:0/12:0/0:0) + Tetradecanoyl-CoA  => TG(21:0/12:0/14:0) + Coenzyme A
DG(21:0/13:0/0:0) + Heptadecanoyl-CoA => TG(21:0/13:0/17:0) + Coenzyme A
DG(21:0/14:0/0:0) + Palmityl-CoA => TG(21:0/14:0/16:0) + Coenzyme A
DG(21:0/14:0/0:0) + Decanoyl-CoA => TG(21:0/14:0/10:0) + Coenzyme A
DG(21:0/15:0/0:0) + Pentadecanoyl-CoA => TG(21:0/15:0/15:0) + Coenzyme A
DG(21:0/10:0/0:0) + Heptadecanoyl-CoA => TG(21:0/10:0/17:0) + Coenzyme A
DG(21:0/16:0/0:0) + Decanoyl-CoA => TG(21:0/16:0/10:0) + Coenzyme A
DG(21:0/12:0/0:0) + Tridecanoyl-CoA => TG(21:0/12:0/13:0) + Coenzyme A
DG(21:0/14:0/0:0) + Heptadecanoyl-CoA => TG(21:0/14:0/17:0) + Coenzyme A
DG(21:0/8:0/0:0) + Tridecanoyl-CoA => TG(21:0/8:0/13:0) + Coenzyme A
DG(21:0/15:0/0:0) + Octanoyl-CoA => TG(21:0/15:0/8:0) + Coenzyme A
DG(21:0/16:0/0:0) + Pentadecanoyl-CoA => TG(21:0/16:0/15:0) + Coenzyme A
DG(21:0/16:0/0:0) + Stearoyl-CoA => TG(21:0/16:0/18:0) + Coenzyme A
DG(21:0/8:0/0:0) + Lauroyl-CoA => TG(21:0/8:0/12:0) + Coenzyme A
DG(21:0/15:0/0:0) + Tridecanoyl-CoA => TG(21:0/15:0/13:0) + Coenzyme A
DG(21:0/8:0/0:0) + Palmityl-CoA => TG(21:0/8:0/16:0) + Coenzyme A
DG(21:0/8:0/0:0) + Decanoyl-CoA => TG(21:0/8:0/10:0) + Coenzyme A
DG(21:0/12:0/0:0) + Lauroyl-CoA => TG(21:0/12:0/12:0) + Coenzyme A
DG(21:0/8:0/0:0) + Docosanoyl-CoA => TG(21:0/8:0/22:0) + Coenzyme A
DG(21:0/10:0/0:0) + Lauroyl-CoA => TG(21:0/10:0/12:0) + Coenzyme A
DG(21:0/16:0/0:0) + Heptadecanoyl-CoA => TG(21:0/16:0/17:0) + Coenzyme A
DG(21:0/14:0/0:0) + Octanoyl-CoA => TG(21:0/14:0/8:0) + Coenzyme A
DG(21:0/12:0/0:0) + Docosanoyl-CoA => TG(21:0/12:0/22:0) + Coenzyme A
DG(21:0/10:0/0:0) + Docosanoyl-CoA => TG(21:0/10:0/22:0) + Coenzyme A
DG(21:0/13:0/0:0) + Tridecanoyl-CoA => TG(21:0/13:0/13:0) + Coenzyme A
DG(21:0/15:0/0:0) + Stearoyl-CoA => TG(21:0/15:0/18:0) + Coenzyme A
DG(20:0/21:0/0:0) + Docosanoyl-CoA => TG(20:0/21:0/22:0) + Coenzyme A
DG(21:0/12:0/0:0) + Pentadecanoyl-CoA => TG(21:0/12:0/15:0) + Coenzyme A
DG(21:0/15:0/0:0) + Decanoyl-CoA => TG(21:0/15:0/10:0) + Coenzyme A
DG(21:0/21:0/0:0) + Tetradecanoyl-CoA  => TG(21:0/21:0/14:0) + Coenzyme A
DG(21:0/21:0/0:0) + Lauroyl-CoA => TG(21:0/21:0/12:0) + Coenzyme A
DG(21:0/15:0/0:0) + Tetradecanoyl-CoA  => TG(21:0/15:0/14:0) + Coenzyme A
DG(21:0/17:0/0:0) + Lauroyl-CoA => TG(21:0/17:0/12:0) + Coenzyme A
DG(21:0/17:0/0:0) + Octanoyl-CoA => TG(21:0/17:0/8:0) + Coenzyme A
DG(21:0/8:0/0:0) + Stearoyl-CoA => TG(21:0/8:0/18:0) + Coenzyme A
DG(21:0/8:0/0:0) + Octanoyl-CoA => TG(21:0/8:0/8:0) + Coenzyme A
DG(21:0/13:0/0:0) + Palmityl-CoA => TG(21:0/13:0/16:0) + Coenzyme A
DG(21:0/16:0/0:0) + Palmityl-CoA => TG(21:0/16:0/16:0) + Coenzyme A
DG(21:0/21:0/0:0) + Pentadecanoyl-CoA => TG(21:0/21:0/15:0) + Coenzyme A
DG(21:0/12:0/0:0) + Palmityl-CoA => TG(21:0/12:0/16:0) + Coenzyme A
DG(21:0/15:0/0:0) + Heptadecanoyl-CoA => TG(21:0/15:0/17:0) + Coenzyme A
DG(21:0/16:0/0:0) + Docosanoyl-CoA => TG(21:0/16:0/22:0) + Coenzyme A
DG(21:0/14:0/0:0) + Stearoyl-CoA => TG(21:0/14:0/18:0) + Coenzyme A
DG(21:0/12:0/0:0) + Stearoyl-CoA => TG(21:0/12:0/18:0) + Coenzyme A
DG(21:0/13:0/0:0) + Docosanoyl-CoA => TG(21:0/13:0/22:0) + Coenzyme A
DG(20:0/21:0/0:0) + Heneicosanoyl-CoA => TG(20:0/21:0/21:0) + Coenzyme A
DG(20:0/20:0/0:0) + Heneicosanoyl-CoA => TG(20:0/20:0/21:0) + Coenzyme A
DG(21:0/21:0/0:0) + Palmityl-CoA => TG(21:0/21:0/16:0) + Coenzyme A
DG(21:0/15:0/0:0) + Docosanoyl-CoA => TG(21:0/15:0/22:0) + Coenzyme A
DG(21:0/17:0/0:0) + Heptadecanoyl-CoA => TG(21:0/17:0/17:0) + Coenzyme A
DG(21:0/22:0/0:0) + Stearoyl-CoA => TG(21:0/22:0/18:0) + Coenzyme A
DG(21:0/22:0/0:0) + Heptadecanoyl-CoA => TG(21:0/22:0/17:0) + Coenzyme A
DG(21:0/18:0/0:0) + Heptadecanoyl-CoA => TG(21:0/18:0/17:0) + Coenzyme A
DG(21:0/21:0/0:0) + Heptadecanoyl-CoA => TG(21:0/21:0/17:0) + Coenzyme A
DG(21:0/21:0/0:0) + Stearoyl-CoA => TG(21:0/21:0/18:0) + Coenzyme A
DG(21:0/18:0/0:0) + Stearoyl-CoA => TG(21:0/18:0/18:0) + Coenzyme A
DG(21:0/21:0/0:0) + Docosanoyl-CoA => TG(21:0/21:0/22:0) + Coenzyme A
DG(21:0/22:0/0:0) + Docosanoyl-CoA => TG(21:0/22:0/22:0) + Coenzyme A
DG(22:0/17:0/0:0) + Lauroyl-CoA => TG(22:0/17:0/12:0) + Coenzyme A
DG(22:0/12:0/0:0) + Tridecanoyl-CoA => TG(22:0/12:0/13:0) + Coenzyme A
DG(22:0/16:0/0:0) + Decanoyl-CoA => TG(22:0/16:0/10:0) + Coenzyme A
DG(22:0/12:0/0:0) + Lauroyl-CoA => TG(22:0/12:0/12:0) + Coenzyme A
DG(22:0/16:0/0:0) + Lauroyl-CoA => TG(22:0/16:0/12:0) + Coenzyme A
DG(22:0/12:0/0:0) + Stearoyl-CoA => TG(22:0/12:0/18:0) + Coenzyme A
DG(22:0/10:0/0:0) + Lauroyl-CoA => TG(22:0/10:0/12:0) + Coenzyme A
DG(22:0/17:0/0:0) + Octanoyl-CoA => TG(22:0/17:0/8:0) + Coenzyme A
DG(22:0/15:0/0:0) + Octanoyl-CoA => TG(22:0/15:0/8:0) + Coenzyme A
DG(22:0/13:0/0:0) + Octanoyl-CoA => TG(22:0/13:0/8:0) + Coenzyme A
DG(22:0/17:0/0:0) + Palmityl-CoA => TG(22:0/17:0/16:0) + Coenzyme A
DG(22:0/13:0/0:0) + Stearoyl-CoA => TG(22:0/13:0/18:0) + Coenzyme A
DG(22:0/12:0/0:0) + Tetradecanoyl-CoA  => TG(22:0/12:0/14:0) + Coenzyme A
DG(22:0/17:0/0:0) + Tetradecanoyl-CoA  => TG(22:0/17:0/14:0) + Coenzyme A
DG(22:0/8:0/0:0) + Decanoyl-CoA => TG(22:0/8:0/10:0) + Coenzyme A
DG(22:0/18:0/0:0) + Heptadecanoyl-CoA => TG(22:0/18:0/17:0) + Coenzyme A
DG(22:0/8:0/0:0) + Tetradecanoyl-CoA  => TG(22:0/8:0/14:0) + Coenzyme A
DG(22:0/13:0/0:0) + Heptadecanoyl-CoA => TG(22:0/13:0/17:0) + Coenzyme A
DG(22:0/12:0/0:0) + Octanoyl-CoA => TG(22:0/12:0/8:0) + Coenzyme A
DG(22:0/18:0/0:0) + Decanoyl-CoA => TG(22:0/18:0/10:0) + Coenzyme A
DG(22:0/14:0/0:0) + Tridecanoyl-CoA => TG(22:0/14:0/13:0) + Coenzyme A
DG(22:0/10:0/0:0) + Tridecanoyl-CoA => TG(22:0/10:0/13:0) + Coenzyme A
DG(22:0/22:0/0:0) + Decanoyl-CoA => TG(22:0/22:0/10:0) + Coenzyme A
DG(22:0/15:0/0:0) + Decanoyl-CoA => TG(22:0/15:0/10:0) + Coenzyme A
DG(22:0/12:0/0:0) + Pentadecanoyl-CoA => TG(22:0/12:0/15:0) + Coenzyme A
DG(22:0/8:0/0:0) + Palmityl-CoA => TG(22:0/8:0/16:0) + Coenzyme A
DG(22:0/13:0/0:0) + Pentadecanoyl-CoA => TG(22:0/13:0/15:0) + Coenzyme A
DG(22:0/8:0/0:0) + Octanoyl-CoA => TG(22:0/8:0/8:0) + Coenzyme A
DG(22:0/13:0/0:0) + Palmityl-CoA => TG(22:0/13:0/16:0) + Coenzyme A
DG(22:0/17:0/0:0) + Heptadecanoyl-CoA => TG(22:0/17:0/17:0) + Coenzyme A
DG(22:0/18:0/0:0) + Octanoyl-CoA => TG(22:0/18:0/8:0) + Coenzyme A
DG(22:0/22:0/0:0) + Tridecanoyl-CoA => TG(22:0/22:0/13:0) + Coenzyme A
DG(22:0/17:0/0:0) + Pentadecanoyl-CoA => TG(22:0/17:0/15:0) + Coenzyme A
DG(22:0/22:0/0:0) + Lauroyl-CoA => TG(22:0/22:0/12:0) + Coenzyme A
DG(22:0/13:0/0:0) + Tridecanoyl-CoA => TG(22:0/13:0/13:0) + Coenzyme A
DG(22:0/10:0/0:0) + Decanoyl-CoA => TG(22:0/10:0/10:0) + Coenzyme A
DG(22:0/22:0/0:0) + Heptadecanoyl-CoA => TG(22:0/22:0/17:0) + Coenzyme A
DG(22:0/17:0/0:0) + Decanoyl-CoA => TG(22:0/17:0/10:0) + Coenzyme A
DG(22:0/14:0/0:0) + Decanoyl-CoA => TG(22:0/14:0/10:0) + Coenzyme A
DG(22:0/22:0/0:0) + Octanoyl-CoA => TG(22:0/22:0/8:0) + Coenzyme A
DG(8:0/13:0/0:0) + Pentadecanoyl-CoA => TG(8:0/13:0/15:0) + Coenzyme A
DG(8:0/12:0/0:0) + Decanoyl-CoA => TG(8:0/12:0/10:0) + Coenzyme A
DG(8:0/19:0/0:0) + Lauroyl-CoA => TG(8:0/19:0/12:0) + Coenzyme A
DG(10:0/12:0/0:0) + Tetradecanoyl-CoA  => TG(10:0/12:0/14:0) + Coenzyme A
DG(8:0/16:0/0:0) + Nonadecanoyl-CoA => TG(8:0/16:0/19:0) + Coenzyme A
DG(10:0/14:0/0:0) + Nonadecanoyl-CoA => TG(10:0/14:0/19:0) + Coenzyme A
DG(10:0/18:0/0:0) + Stearoyl-CoA => TG(10:0/18:0/18:0) + Coenzyme A
DG(8:0/16:0/0:0) + Tetradecanoyl-CoA  => TG(8:0/16:0/14:0) + Coenzyme A
DG(8:0/12:0/0:0) + Palmityl-CoA => TG(8:0/12:0/16:0) + Coenzyme A
DG(10:0/13:0/0:0) + Octanoyl-CoA => TG(10:0/13:0/8:0) + Coenzyme A
DG(10:0/18:0/0:0) + Heptadecanoyl-CoA => TG(10:0/18:0/17:0) + Coenzyme A
DG(8:0/18:0/0:0) + Heptadecanoyl-CoA => TG(8:0/18:0/17:0) + Coenzyme A
DG(8:0/8:0/0:0) + Pentadecanoyl-CoA => TG(8:0/8:0/15:0) + Coenzyme A
DG(8:0/14:0/0:0) + Decanoyl-CoA => TG(8:0/14:0/10:0) + Coenzyme A
DG(10:0/17:0/0:0) + Tridecanoyl-CoA => TG(10:0/17:0/13:0) + Coenzyme A
DG(10:0/8:0/0:0) + Heptadecanoyl-CoA => TG(10:0/8:0/17:0) + Coenzyme A
DG(10:0/16:0/0:0) + Heptadecanoyl-CoA => TG(10:0/16:0/17:0) + Coenzyme A
DG(8:0/13:0/0:0) + Lauroyl-CoA => TG(8:0/13:0/12:0) + Coenzyme A
DG(10:0/13:0/0:0) + Tridecanoyl-CoA => TG(10:0/13:0/13:0) + Coenzyme A
DG(10:0/15:0/0:0) + Heptadecanoyl-CoA => TG(10:0/15:0/17:0) + Coenzyme A
DG(8:0/13:0/0:0) + Tetradecanoyl-CoA  => TG(8:0/13:0/14:0) + Coenzyme A
DG(10:0/13:0/0:0) + Palmityl-CoA => TG(10:0/13:0/16:0) + Coenzyme A
DG(8:0/13:0/0:0) + Heptadecanoyl-CoA => TG(8:0/13:0/17:0) + Coenzyme A
DG(10:0/17:0/0:0) + Lauroyl-CoA => TG(10:0/17:0/12:0) + Coenzyme A
DG(10:0/18:0/0:0) + Octanoyl-CoA => TG(10:0/18:0/8:0) + Coenzyme A
DG(10:0/16:0/0:0) + Palmityl-CoA => TG(10:0/16:0/16:0) + Coenzyme A
DG(10:0/16:0/0:0) + Tetradecanoyl-CoA  => TG(10:0/16:0/14:0) + Coenzyme A
DG(10:0/13:0/0:0) + Pentadecanoyl-CoA => TG(10:0/13:0/15:0) + Coenzyme A
DG(10:0/12:0/0:0) + Lauroyl-CoA => TG(10:0/12:0/12:0) + Coenzyme A
DG(10:0/12:0/0:0) + Pentadecanoyl-CoA => TG(10:0/12:0/15:0) + Coenzyme A
DG(10:0/10:0/0:0) + Heptadecanoyl-CoA => TG(10:0/10:0/17:0) + Coenzyme A
DG(10:0/19:0/0:0) + Tridecanoyl-CoA => TG(10:0/19:0/13:0) + Coenzyme A
DG(8:0/16:0/0:0) + Stearoyl-CoA => TG(8:0/16:0/18:0) + Coenzyme A
DG(8:0/14:0/0:0) + Lauroyl-CoA => TG(8:0/14:0/12:0) + Coenzyme A
DG(10:0/15:0/0:0) + Pentadecanoyl-CoA => TG(10:0/15:0/15:0) + Coenzyme A
DG(10:0/10:0/0:0) + Tetradecanoyl-CoA  => TG(10:0/10:0/14:0) + Coenzyme A
DG(10:0/10:0/0:0) + Octanoyl-CoA => TG(10:0/10:0/8:0) + Coenzyme A
DG(10:0/16:0/0:0) + Lauroyl-CoA => TG(10:0/16:0/12:0) + Coenzyme A
DG(10:0/10:0/0:0) + Palmityl-CoA => TG(10:0/10:0/16:0) + Coenzyme A
DG(10:0/10:0/0:0) + Tridecanoyl-CoA => TG(10:0/10:0/13:0) + Coenzyme A
DG(8:0/19:0/0:0) + Decanoyl-CoA => TG(8:0/19:0/10:0) + Coenzyme A
DG(10:0/10:0/0:0) + Lauroyl-CoA => TG(10:0/10:0/12:0) + Coenzyme A
DG(8:0/19:0/0:0) + Heptadecanoyl-CoA => TG(8:0/19:0/17:0) + Coenzyme A
DG(10:0/10:0/0:0) + Stearoyl-CoA => TG(10:0/10:0/18:0) + Coenzyme A
DG(8:0/15:0/0:0) + Lauroyl-CoA => TG(8:0/15:0/12:0) + Coenzyme A
DG(8:0/19:0/0:0) + Pentadecanoyl-CoA => TG(8:0/19:0/15:0) + Coenzyme A
DG(10:0/14:0/0:0) + Heptadecanoyl-CoA => TG(10:0/14:0/17:0) + Coenzyme A
DG(10:0/14:0/0:0) + Stearoyl-CoA => TG(10:0/14:0/18:0) + Coenzyme A
DG(8:0/8:0/0:0) + Palmityl-CoA => TG(8:0/8:0/16:0) + Coenzyme A
DG(8:0/14:0/0:0) + Heptadecanoyl-CoA => TG(8:0/14:0/17:0) + Coenzyme A
DG(10:0/18:0/0:0) + Tridecanoyl-CoA => TG(10:0/18:0/13:0) + Coenzyme A
DG(8:0/16:0/0:0) + Pentadecanoyl-CoA => TG(8:0/16:0/15:0) + Coenzyme A
DG(10:0/15:0/0:0) + Octanoyl-CoA => TG(10:0/15:0/8:0) + Coenzyme A
DG(10:0/18:0/0:0) + Lauroyl-CoA => TG(10:0/18:0/12:0) + Coenzyme A
DG(10:0/19:0/0:0) + Palmityl-CoA => TG(10:0/19:0/16:0) + Coenzyme A
DG(8:0/19:0/0:0) + Tetradecanoyl-CoA  => TG(8:0/19:0/14:0) + Coenzyme A
DG(8:0/13:0/0:0) + Tridecanoyl-CoA => TG(8:0/13:0/13:0) + Coenzyme A
DG(8:0/13:0/0:0) + Nonadecanoyl-CoA => TG(8:0/13:0/19:0) + Coenzyme A
DG(8:0/16:0/0:0) + Palmityl-CoA => TG(8:0/16:0/16:0) + Coenzyme A
DG(8:0/18:0/0:0) + Pentadecanoyl-CoA => TG(8:0/18:0/15:0) + Coenzyme A
DG(8:0/12:0/0:0) + Lauroyl-CoA => TG(8:0/12:0/12:0) + Coenzyme A
DG(10:0/18:0/0:0) + Nonadecanoyl-CoA => TG(10:0/18:0/19:0) + Coenzyme A
DG(10:0/16:0/0:0) + Octanoyl-CoA => TG(10:0/16:0/8:0) + Coenzyme A
DG(8:0/15:0/0:0) + Heptadecanoyl-CoA => TG(8:0/15:0/17:0) + Coenzyme A
DG(10:0/17:0/0:0) + Heptadecanoyl-CoA => TG(10:0/17:0/17:0) + Coenzyme A
DG(10:0/16:0/0:0) + Pentadecanoyl-CoA => TG(10:0/16:0/15:0) + Coenzyme A
DG(8:0/8:0/0:0) + Lauroyl-CoA => TG(8:0/8:0/12:0) + Coenzyme A
DG(8:0/17:0/0:0) + Heptadecanoyl-CoA => TG(8:0/17:0/17:0) + Coenzyme A
DG(8:0/14:0/0:0) + Stearoyl-CoA => TG(8:0/14:0/18:0) + Coenzyme A
DG(10:0/19:0/0:0) + Lauroyl-CoA => TG(10:0/19:0/12:0) + Coenzyme A
DG(10:0/12:0/0:0) + Tridecanoyl-CoA => TG(10:0/12:0/13:0) + Coenzyme A
DG(8:0/16:0/0:0) + Tridecanoyl-CoA => TG(8:0/16:0/13:0) + Coenzyme A
DG(10:0/19:0/0:0) + Nonadecanoyl-CoA => TG(10:0/19:0/19:0) + Coenzyme A
DG(8:0/8:0/0:0) + Tetradecanoyl-CoA  => TG(8:0/8:0/14:0) + Coenzyme A
DG(8:0/17:0/0:0) + Lauroyl-CoA => TG(8:0/17:0/12:0) + Coenzyme A
DG(10:0/10:0/0:0) + Pentadecanoyl-CoA => TG(10:0/10:0/15:0) + Coenzyme A
DG(10:0/16:0/0:0) + Stearoyl-CoA => TG(10:0/16:0/18:0) + Coenzyme A
DG(10:0/8:0/0:0) + Octanoyl-CoA => TG(10:0/8:0/8:0) + Coenzyme A
DG(8:0/18:0/0:0) + Stearoyl-CoA => TG(8:0/18:0/18:0) + Coenzyme A
DG(10:0/19:0/0:0) + Heptadecanoyl-CoA => TG(10:0/19:0/17:0) + Coenzyme A
DG(10:0/14:0/0:0) + Pentadecanoyl-CoA => TG(10:0/14:0/15:0) + Coenzyme A
DG(10:0/15:0/0:0) + Stearoyl-CoA => TG(10:0/15:0/18:0) + Coenzyme A
DG(8:0/18:0/0:0) + Tridecanoyl-CoA => TG(8:0/18:0/13:0) + Coenzyme A
DG(10:0/14:0/0:0) + Tetradecanoyl-CoA  => TG(10:0/14:0/14:0) + Coenzyme A
DG(10:0/10:0/0:0) + Nonadecanoyl-CoA => TG(10:0/10:0/19:0) + Coenzyme A
DG(8:0/8:0/0:0) + Heptadecanoyl-CoA => TG(8:0/8:0/17:0) + Coenzyme A
DG(8:0/15:0/0:0) + Pentadecanoyl-CoA => TG(8:0/15:0/15:0) + Coenzyme A
DG(8:0/14:0/0:0) + Pentadecanoyl-CoA => TG(8:0/14:0/15:0) + Coenzyme A
DG(8:0/17:0/0:0) + Palmityl-CoA => TG(8:0/17:0/16:0) + Coenzyme A
DG(8:0/19:0/0:0) + Stearoyl-CoA => TG(8:0/19:0/18:0) + Coenzyme A
DG(8:0/14:0/0:0) + Tetradecanoyl-CoA  => TG(8:0/14:0/14:0) + Coenzyme A
DG(10:0/19:0/0:0) + Pentadecanoyl-CoA => TG(10:0/19:0/15:0) + Coenzyme A
DG(10:0/14:0/0:0) + Tridecanoyl-CoA => TG(10:0/14:0/13:0) + Coenzyme A
DG(8:0/12:0/0:0) + Stearoyl-CoA => TG(8:0/12:0/18:0) + Coenzyme A
DG(8:0/8:0/0:0) + Nonadecanoyl-CoA => TG(8:0/8:0/19:0) + Coenzyme A
DG(8:0/8:0/0:0) + Stearoyl-CoA => TG(8:0/8:0/18:0) + Coenzyme A
DG(8:0/19:0/0:0) + Nonadecanoyl-CoA => TG(8:0/19:0/19:0) + Coenzyme A
DG(8:0/8:0/0:0) + Tridecanoyl-CoA => TG(8:0/8:0/13:0) + Coenzyme A
DG(22:1(13Z)/19:2(10Z,13Z)/0:0) + Docosahexaenoyl-CoA => TG(22:1(13Z)/19:2(10Z,13Z)/22:6(4Z,7Z,10Z,13Z,16Z,19Z)) + Coenzyme A
DG(10:0/10:0/0:0) + Anteisotridecanoyl-CoA => TG(10:0/10:0/a-13:0) + Coenzyme A
DG(10:0/10:0/0:0) + Anteisopentadecanoyl-CoA => TG(10:0/10:0/a-15:0) + Coenzyme A
DG(10:0/10:0/0:0) + Anteisoheptadecanoyl-CoA => TG(10:0/10:0/a-17:0) + Coenzyme A
DG(10:0/10:0/0:0) + Anteisoheneicosanoyl-CoA => TG(10:0/10:0/a-21:0) + Coenzyme A
DG(10:0/10:0/0:0) + Anteisopentacosanoyl-CoA => TG(10:0/10:0/a-25:0) + Coenzyme A
DG(10:0/10:0/0:0) + Isododecanoyl-CoA => TG(10:0/10:0/i-12:0) + Coenzyme A
DG(10:0/10:0/0:0) + Isotridecanoyl-CoA => TG(10:0/10:0/i-13:0) + Coenzyme A
DG(10:0/10:0/0:0) + Isotetradecanoyl-CoA => TG(10:0/10:0/i-14:0) + Coenzyme A
DG(10:0/10:0/0:0) + Isopentadecanoyl-CoA => TG(10:0/10:0/i-15:0) + Coenzyme A
DG(10:0/10:0/0:0) + Isohexadecanoyl-CoA => TG(10:0/10:0/i-16:0) + Coenzyme A
DG(10:0/10:0/0:0) + Isoheptadecanoyl-CoA => TG(10:0/10:0/i-17:0) + Coenzyme A
DG(10:0/10:0/0:0) + Isooctadecanoyl-CoA => TG(10:0/10:0/i-18:0) + Coenzyme A
DG(10:0/10:0/0:0) + Isononadecanoyl-CoA => TG(10:0/10:0/i-19:0) + Coenzyme A
DG(10:0/10:0/0:0) + Isoeicosanoyl-CoA => TG(10:0/10:0/i-20:0) + Coenzyme A
DG(10:0/10:0/0:0) + Isoheneicosanoyl-CoA => TG(10:0/10:0/i-21:0) + Coenzyme A
DG(10:0/10:0/0:0) + Isodocosanoyl-CoA => TG(10:0/10:0/i-22:0) + Coenzyme A
DG(10:0/10:0/0:0) + Isotetracosanoyl-CoA => TG(10:0/10:0/i-24:0) + Coenzyme A
DG(10:0/12:0/0:0) + Anteisotridecanoyl-CoA => TG(10:0/12:0/a-13:0) + Coenzyme A
DG(10:0/12:0/0:0) + Anteisopentadecanoyl-CoA => TG(10:0/12:0/a-15:0) + Coenzyme A
DG(10:0/12:0/0:0) + Anteisoheptadecanoyl-CoA => TG(10:0/12:0/a-17:0) + Coenzyme A
DG(10:0/12:0/0:0) + Anteisoheneicosanoyl-CoA => TG(10:0/12:0/a-21:0) + Coenzyme A
DG(10:0/12:0/0:0) + Anteisopentacosanoyl-CoA => TG(10:0/12:0/a-25:0) + Coenzyme A
DG(10:0/12:0/0:0) + Isododecanoyl-CoA => TG(10:0/12:0/i-12:0) + Coenzyme A
DG(10:0/12:0/0:0) + Isotridecanoyl-CoA => TG(10:0/12:0/i-13:0) + Coenzyme A
DG(10:0/12:0/0:0) + Isotetradecanoyl-CoA => TG(10:0/12:0/i-14:0) + Coenzyme A
DG(10:0/12:0/0:0) + Isopentadecanoyl-CoA => TG(10:0/12:0/i-15:0) + Coenzyme A
DG(10:0/12:0/0:0) + Isohexadecanoyl-CoA => TG(10:0/12:0/i-16:0) + Coenzyme A
DG(10:0/12:0/0:0) + Isoheptadecanoyl-CoA => TG(10:0/12:0/i-17:0) + Coenzyme A
DG(10:0/12:0/0:0) + Isooctadecanoyl-CoA => TG(10:0/12:0/i-18:0) + Coenzyme A
DG(10:0/12:0/0:0) + Isononadecanoyl-CoA => TG(10:0/12:0/i-19:0) + Coenzyme A
DG(10:0/12:0/0:0) + Isoeicosanoyl-CoA => TG(10:0/12:0/i-20:0) + Coenzyme A
DG(10:0/12:0/0:0) + Isoheneicosanoyl-CoA => TG(10:0/12:0/i-21:0) + Coenzyme A
DG(10:0/12:0/0:0) + Isodocosanoyl-CoA => TG(10:0/12:0/i-22:0) + Coenzyme A
DG(10:0/12:0/0:0) + Isotetracosanoyl-CoA => TG(10:0/12:0/i-24:0) + Coenzyme A
DG(10:0/13:0/0:0) + Anteisotridecanoyl-CoA => TG(10:0/13:0/a-13:0) + Coenzyme A
DG(10:0/13:0/0:0) + Anteisopentadecanoyl-CoA => TG(10:0/13:0/a-15:0) + Coenzyme A
DG(10:0/13:0/0:0) + Anteisoheptadecanoyl-CoA => TG(10:0/13:0/a-17:0) + Coenzyme A
DG(10:0/13:0/0:0) + Anteisoheneicosanoyl-CoA => TG(10:0/13:0/a-21:0) + Coenzyme A
DG(10:0/13:0/0:0) + Anteisopentacosanoyl-CoA => TG(10:0/13:0/a-25:0) + Coenzyme A
DG(10:0/13:0/0:0) + Isododecanoyl-CoA => TG(10:0/13:0/i-12:0) + Coenzyme A
DG(10:0/13:0/0:0) + Isotridecanoyl-CoA => TG(10:0/13:0/i-13:0) + Coenzyme A
DG(10:0/13:0/0:0) + Isotetradecanoyl-CoA => TG(10:0/13:0/i-14:0) + Coenzyme A
DG(10:0/13:0/0:0) + Isopentadecanoyl-CoA => TG(10:0/13:0/i-15:0) + Coenzyme A
DG(10:0/13:0/0:0) + Isohexadecanoyl-CoA => TG(10:0/13:0/i-16:0) + Coenzyme A
DG(10:0/13:0/0:0) + Isoheptadecanoyl-CoA => TG(10:0/13:0/i-17:0) + Coenzyme A
DG(10:0/13:0/0:0) + Isooctadecanoyl-CoA => TG(10:0/13:0/i-18:0) + Coenzyme A
DG(10:0/13:0/0:0) + Isononadecanoyl-CoA => TG(10:0/13:0/i-19:0) + Coenzyme A
DG(10:0/13:0/0:0) + Isoeicosanoyl-CoA => TG(10:0/13:0/i-20:0) + Coenzyme A